B_thetaiotaomicron_VPI5482 (cumbof/muODE), a genome-scale metabolic model of an organism or community that the file does not name: subsystems with one or two reactions (part 2 of 3)

GDP-D-perosamine biosynthesis
1. GDP-mannose 4,6-hydro-lyase (GDP-4-dehydro-6-deoxy-D-mannose-forming), EC 4.2.1.47
   GDP-mannose -> H2O + GDP-4-dehydro-D-rhamnose  (cytosol)
   Genes: NC_004663_1_1259

GDP-L-colitose biosynthesis
1. GDP-mannose 4,6-hydro-lyase (GDP-4-dehydro-6-deoxy-D-mannose-forming), EC 4.2.1.47
   GDP-mannose -> H2O + GDP-4-dehydro-D-rhamnose  (cytosol)
   Genes: NC_004663_1_1259

GDP-mycosamine biosynthesis
1. GDP-mannose 4,6-hydro-lyase (GDP-4-dehydro-6-deoxy-D-mannose-forming), EC 4.2.1.47
   GDP-mannose -> H2O + GDP-4-dehydro-D-rhamnose  (cytosol)
   Genes: NC_004663_1_1259

PWY-8225
1. GDP-mannose 4,6-hydro-lyase (GDP-4-dehydro-6-deoxy-D-mannose-forming), EC 4.2.1.47
   GDP-mannose -> H2O + GDP-4-dehydro-D-rhamnose  (cytosol)
   Genes: NC_004663_1_1259

GDP-N-formyl-alpha-D-perosamine biosynthesis
1. GDP-mannose 4,6-hydro-lyase (GDP-4-dehydro-6-deoxy-D-mannose-forming), EC 4.2.1.47
   GDP-mannose -> H2O + GDP-4-dehydro-D-rhamnose  (cytosol)
   Genes: NC_004663_1_1259

L-cysteine degradation III
1. L-Cysteine:2-oxoglutarate aminotransferase, EC 2.6.1.1, 2.6.1.57, 2.6.1.27
   2-Oxoglutarate + L-Cysteine <-> L-Glutamate + Mercaptopyruvate  (cytosol)
   Genes: NC_004663_1_2474 or NC_004663_1_3461 or NC_004663_1_3813 or NC_004663_1_754

PWY3
1. L-cysteinylglycine dipeptidase, EC 3.4.13.18
   H2O + Cys-Gly -> Glycine + L-Cysteine  (cytosol)
   Genes: NC_004663_1_1656 or NC_004663_1_4149

putrescine degradation V
1. 3-aminopropanal:NAD+ oxidoreductase, EC 1.2.1.3
   2 H+ + NADH + beta-Alanine <-> H2O + NAD + 3-Aminopropanal  (cytosol)
2. 4-aminobutanal:NAD+ 1-oxidoreductase, EC 1.2.1.3
   H2O + NAD + 4-Aminobutanal -> 2 H+ + NADH + GABA  (cytosol)

glycine biosynthesis I
1. 5,10-Methylenetetrahydrofolate:glycine hydroxymethyltransferase, EC 2.1.2.1
   H2O + Glycine + 5-10-Methylenetetrahydrofolate <-> L-Serine + Tetrahydrofolate  (cytosol)
   Genes: NC_004663_1_757
2. 5,10-methylenetetrahydromethanopterin:glycine hydroxymethyltransferase, EC 2.1.2.1
   L-Serine + H4MPT -> H2O + Glycine + 5,10-Methylenetetrahydromethanopterin  (cytosol)
   Genes: NC_004663_1_757 Closed in the default model.

CDP-4-dehydro-3,6-dideoxy-D-glucose biosynthesis
1. CTP:alpha-D-glucose-1-phosphate cytidylyltransferase, EC 2.7.7.33
   Glucose-1-phosphate + CTP <-> PPi + CDP-glucose  (cytosol)
   Genes: NC_004663_1_1387
2. CDPglucose 4,6-hydro-lyase, EC 4.2.1.45
   CDP-glucose -> H2O + CDP-4-dehydro-6-deoxy-D-glucose  (cytosol)
   Genes: NC_004663_1_1386

pyrimidine nucleobases salvage I
1. UMP:diphosphate phospho-alpha-D-ribosyltransferase, EC 2.4.2.9
   PRPP + Uracil -> H+ + PPi + UMP  (cytosol)
   Genes: NC_004663_1_2851

anthranilate degradation III (anaerobic)
1. Anthranilate:CoA ligase (AMP-forming), EC 6.2.1.32
   ATP + CoA + Anthranilate -> AMP + PPi + Anthranilyl-CoA  (cytosol)
   Genes: NC_004663_1_3855
2. N-Methylanthranilate:CoA ligase (AMP-forming), EC 6.2.1.32
   ATP + CoA + N-Methylanthranilate -> AMP + PPi + N-Methylanthraniloyl-CoA  (cytosol)
   Genes: NC_004663_1_3855

anthranilate degradation II (aerobic)
1. Anthranilate:CoA ligase (AMP-forming), EC 6.2.1.32
   ATP + CoA + Anthranilate -> AMP + PPi + Anthranilyl-CoA  (cytosol)
   Genes: NC_004663_1_3855
2. N-Methylanthranilate:CoA ligase (AMP-forming), EC 6.2.1.32
   ATP + CoA + N-Methylanthranilate -> AMP + PPi + N-Methylanthraniloyl-CoA  (cytosol)
   Genes: NC_004663_1_3855

2-heptyl-3-hydroxy-4(1H)-quinolone biosynthesis
1. Anthranilate:CoA ligase (AMP-forming), EC 6.2.1.32
   ATP + CoA + Anthranilate -> AMP + PPi + Anthranilyl-CoA  (cytosol)
   Genes: NC_004663_1_3855
2. N-Methylanthranilate:CoA ligase (AMP-forming), EC 6.2.1.32
   ATP + CoA + N-Methylanthranilate -> AMP + PPi + N-Methylanthraniloyl-CoA  (cytosol)
   Genes: NC_004663_1_3855

aurachin RE biosynthesis
1. Anthranilate:CoA ligase (AMP-forming), EC 6.2.1.32
   ATP + CoA + Anthranilate -> AMP + PPi + Anthranilyl-CoA  (cytosol)
   Genes: NC_004663_1_3855
2. N-Methylanthranilate:CoA ligase (AMP-forming), EC 6.2.1.32
   ATP + CoA + N-Methylanthranilate -> AMP + PPi + N-Methylanthraniloyl-CoA  (cytosol)
   Genes: NC_004663_1_3855

aurachin A, B, C and D biosynthesis
1. Anthranilate:CoA ligase (AMP-forming), EC 6.2.1.32
   ATP + CoA + Anthranilate -> AMP + PPi + Anthranilyl-CoA  (cytosol)
   Genes: NC_004663_1_3855
2. N-Methylanthranilate:CoA ligase (AMP-forming), EC 6.2.1.32
   ATP + CoA + N-Methylanthranilate -> AMP + PPi + N-Methylanthraniloyl-CoA  (cytosol)
   Genes: NC_004663_1_3855

glycerol degradation V
1. glycerol:NAD+ 2-oxidoreductase, EC 1.1.1.6
   NAD + Glycerol <-> H+ + NADH + Glycerone  (cytosol)
   Genes: NC_004663_1_3869

glycerol degradation II
1. glycerol:NAD+ 2-oxidoreductase, EC 1.1.1.6
   NAD + Glycerol <-> H+ + NADH + Glycerone  (cytosol)
   Genes: NC_004663_1_3869

cytidine-5'-diphosphate-glycerol biosynthesis
1. Glycerol:NAD+ oxidoreductase, EC 1.1.1.21
   NAD + Glycerol <-> H+ + NADH + D-Glyceraldehyde  (cytosol)
   Genes: NC_004663_1_1419 or NC_004663_1_2733 or NC_004663_1_3869

PRPP biosynthesis
1. ATP:D-ribose-5-phosphate diphosphotransferase, EC 2.7.6.1
   ATP + ribose-5-phosphate -> H+ + AMP + PRPP  (cytosol)
   Genes: NC_004663_1_767
2. ATP:D-ribose-5-phosphate diphosphotransferase, EC 2.7.6.1
   ATP + alpha-D-Ribose 5-phosphate -> H+ + AMP + PRPP  (cytosol)
   Genes: NC_004663_1_767

ribose phosphorylation
1. ATP:D-ribose 5-phosphotransferase, EC 2.7.1.15
   ATP + D-Ribose -> H+ + ADP + ribose-5-phosphate  (cytosol)
   Genes: NC_004663_1_2863
2. Deoxyribokinase, EC 2.7.1.15
   ATP + Thyminose -> H+ + ADP + deoxyribose-5-phosphate  (cytosol)

RIB5PISOM-RXN-PWY
1. D-ribose-5-phosphate aldose-ketose-isomerase, EC 5.3.1.6
   ribose-5-phosphate <-> D-Ribulose5-phosphate  (cytosol)
2. D-ribose-5-phosphate aldose-ketose-isomerase, EC 5.3.1.6
   alpha-D-Ribose 5-phosphate <-> D-Ribulose5-phosphate  (cytosol)

GAPDHSYNEC-RXN-PWY
1. D-Glyceraldehyde-3-phosphate:NAD+ oxidoreductase(phosphorylating), EC 1.2.1.12
   Phosphate + NAD + Glyceraldehyde3-phosphate <-> H+ + NADH + 1,3-Bisphospho-D-glycerate  (cytosol)
   Genes: NC_004663_1_4375
2. D-Glyceraldehyde-3-phosphate:NADP+ oxidoreductase(phosphorylating), EC 1.2.1.13
   H+ + NADPH + 1,3-Bisphospho-D-glycerate -> Phosphate + NADP + Glyceraldehyde3-phosphate  (cytosol)
   Genes: NC_004663_1_4375

D-galactonate degradation
1. 2-dehydro-3-deoxy-D-galactonate-6-phosphate D-glyceraldehyde-3-phosphate-lyase (pyruvate-forming), EC 4.1.2.55, 4.1.2.14
   2-Dehydro-3-deoxy-D-galactonate 6-phosphate <-> Pyruvate + Glyceraldehyde3-phosphate  (cytosol)
2. D-Galactonate hydro-lyase, EC 4.2.1.140, 4.2.1.6
   D-Galactonate -> H2O + 2-Dehydro-3-deoxy-D-galactonate  (cytosol)
   Genes: NC_004663_1_2135

L-glucose degradation
1. 2-dehydro-3-deoxy-D-galactonate-6-phosphate D-glyceraldehyde-3-phosphate-lyase (pyruvate-forming), EC 4.1.2.55, 4.1.2.14
   2-Dehydro-3-deoxy-D-galactonate 6-phosphate <-> Pyruvate + Glyceraldehyde3-phosphate  (cytosol)

2-deoxy-D-ribose degradation I
1. Deoxyribokinase, EC 2.7.1.15
   ATP + Thyminose -> H+ + ADP + deoxyribose-5-phosphate  (cytosol)
2. 2-deoxy-D-ribose-5-phosphate acetaldehyde-lyase (D-glyceraldehyde-3-phosphate-forming), EC 4.1.2.4
   deoxyribose-5-phosphate <-> Acetaldehyde + Glyceraldehyde3-phosphate  (cytosol)
   Genes: NC_004663_1_4540

mevalonate pathway II (archaea)
1. Isopentenyl-diphosphate delta3-delta2-isomerase, EC 5.3.3.2
   Isopentenyldiphosphate <-> DMAPP  (cytosol)
2. Isopentenyl phosphate isomerase, EC 5.3.3.2
   Isopentenyl phosphate <-> DMAP  (cytosol)

bisabolene biosynthesis (engineered)
1. Isopentenyl-diphosphate delta3-delta2-isomerase, EC 5.3.3.2
   Isopentenyldiphosphate <-> DMAPP  (cytosol)
2. Isopentenyl phosphate isomerase, EC 5.3.3.2
   Isopentenyl phosphate <-> DMAP  (cytosol)

isoprene biosynthesis II (engineered)
1. Isopentenyl-diphosphate delta3-delta2-isomerase, EC 5.3.3.2
   Isopentenyldiphosphate <-> DMAPP  (cytosol)
2. Isopentenyl phosphate isomerase, EC 5.3.3.2
   Isopentenyl phosphate <-> DMAP  (cytosol)

mevalonate pathway I
1. Isopentenyl-diphosphate delta3-delta2-isomerase, EC 5.3.3.2
   Isopentenyldiphosphate <-> DMAPP  (cytosol)
2. Isopentenyl phosphate isomerase, EC 5.3.3.2
   Isopentenyl phosphate <-> DMAP  (cytosol)

CMP-2-keto-3-deoxy-D-glycero-D-galacto-nononate biosynthesis
1. ATP:D-mannose 6-phosphotransferase, EC 2.7.1.1, 2.7.1.2
   ATP + D-Mannose -> H+ + ADP + D-mannose-6-phosphate  (cytosol)
   Genes: NC_004663_1_2548

PWY3O-1743
1. ATP:D-mannose 6-phosphotransferase, EC 2.7.1.1, 2.7.1.2
   ATP + D-Mannose -> H+ + ADP + D-mannose-6-phosphate  (cytosol)
   Genes: NC_004663_1_2548

UDP-alpha-D-galacturonate biosynthesis I (from UDP-D-glucuronate)
1. UDPglucuronate 4-epimerase, EC 5.1.3.6
   UDPglucuronate <-> UDPgalacturonate  (cytosol)
   Genes: NC_004663_1_1378 or NC_004663_1_387 or NC_004663_1_609

S-methyl-5'-thioadenosine degradation II
1. S-methyl-5'-thioadenosine:phosphate S-methyl-5-thio-alpha-D-ribosyl-transferase, EC 2.4.2.28
   Phosphate + 5-Methylthioadenosine <-> Adenine + methylthioribose-1-phosphate  (cytosol)
   Genes: NC_004663_1_4502
2. 5-deoxyadenosine phosphorylase, EC 2.4.2.28
   Phosphate + 5'-Deoxyadenosine -> Adenine + 5-Deoxyribose-1-phosphate  (cytosol)
   Genes: NC_004663_1_4502

5'-deoxyadenosine degradation I
1. S-methyl-5'-thioadenosine:phosphate S-methyl-5-thio-alpha-D-ribosyl-transferase, EC 2.4.2.28
   Phosphate + 5-Methylthioadenosine <-> Adenine + methylthioribose-1-phosphate  (cytosol)
   Genes: NC_004663_1_4502
2. 5-deoxyadenosine phosphorylase, EC 2.4.2.28
   Phosphate + 5'-Deoxyadenosine -> Adenine + 5-Deoxyribose-1-phosphate  (cytosol)
   Genes: NC_004663_1_4502

lactate biosynthesis (archaea)
1. L-Fuculose-1-phosphate lactaldehyde-lyase, EC 4.1.2.17
   L-Fuculose1-phosphate <-> Glycerone-phosphate + L-Lactaldehyde  (cytosol)
   Genes: NC_004663_1_1308 or NC_004663_1_1311 or NC_004663_1_3709
2. (S)-lactaldehyde:NAD+ oxidoreductase, EC 1.2.1.21
   H2O + NAD + L-Lactaldehyde -> 2 H+ + NADH + L-Lactate  (cytosol)

L-rhamnose degradation II
1. (S)-lactaldehyde:NAD+ oxidoreductase, EC 1.2.1.21
   H2O + NAD + L-Lactaldehyde -> 2 H+ + NADH + L-Lactate  (cytosol)

L-lactaldehyde degradation (aerobic)
1. (S)-lactaldehyde:NAD+ oxidoreductase, EC 1.2.1.21
   H2O + NAD + L-Lactaldehyde -> 2 H+ + NADH + L-Lactate  (cytosol)

aminopropanol phosphate biosynthesis II
1. L-Threonine:NAD+ oxidoreductase, EC 1.1.1.103
   NAD + L-Threonine -> H+ + NADH + L-2-Amino-acetoacetate  (cytosol)
   Genes: NC_004663_1_3869

UDP-beta-L-arabinose biosynthesis I (from UDP-alpha-D-xylose)
1. UDP-L-arabinose 4-epimerase, EC 5.1.3.5
   UDP-L-arabinose <-> UDP-xylose  (cytosol)
   Genes: NC_004663_1_636

acinetobactin biosynthesis
1. ATP:2,3-dihydroxybenzoate adenylyltransferase, EC 2.7.7.58
   ATP + 2,3-Dihydroxybenzoate -> PPi + (2,3-Dihydroxybenzoyl)adenylate  (cytosol)
   Genes: NC_004663_1_2842

anguibactin biosynthesis
1. ATP:2,3-dihydroxybenzoate adenylyltransferase, EC 2.7.7.58
   ATP + 2,3-Dihydroxybenzoate -> PPi + (2,3-Dihydroxybenzoyl)adenylate  (cytosol)
   Genes: NC_004663_1_2842

vanchrobactin biosynthesis
1. ATP:2,3-dihydroxybenzoate adenylyltransferase, EC 2.7.7.58
   ATP + 2,3-Dihydroxybenzoate -> PPi + (2,3-Dihydroxybenzoyl)adenylate  (cytosol)
   Genes: NC_004663_1_2842

myxochelin A and B biosynthesis
1. ATP:2,3-dihydroxybenzoate adenylyltransferase, EC 2.7.7.58
   ATP + 2,3-Dihydroxybenzoate -> PPi + (2,3-Dihydroxybenzoyl)adenylate  (cytosol)
   Genes: NC_004663_1_2842

ribitol degradation II
1. D-Ribitol-5-phosphate:NADP+ 2-oxidoreductase, EC 1.1.1.405
   NADP + Ribitol 5-phosphate <-> 2 H+ + NADPH + D-Ribulose5-phosphate  (cytosol)
   Genes: NC_004663_1_1693

PWY-8416
1. D-Ribitol-5-phosphate:NADP+ 2-oxidoreductase, EC 1.1.1.405
   NADP + Ribitol 5-phosphate <-> 2 H+ + NADPH + D-Ribulose5-phosphate  (cytosol)
   Genes: NC_004663_1_1693
2. CTP:D-ribitol-5-phosphate cytidylyltransferase, EC 2.7.7.40
   CTP + Ribitol 5-phosphate <-> H+ + PPi + CDP-ribitol  (cytosol)
   Genes: NC_004663_1_1693

succinoglycan biosynthesis
1. UDP galactose:undecaprenyl-phosphate galactose phosphotransferase, EC 2.7.8.6
   UDP-galactose + Undecaprenylphosphate <-> UMP + alpha-D-Galactosyl-diphosphoundecaprenol  (cytosol)
   Genes: NC_004663_1_1686 or NC_004663_1_1752

Salmonella enterica serotype O:4 O antigen biosynthesis (group B1)
1. UDP galactose:undecaprenyl-phosphate galactose phosphotransferase, EC 2.7.8.6
   UDP-galactose + Undecaprenylphosphate <-> UMP + alpha-D-Galactosyl-diphosphoundecaprenol  (cytosol)
   Genes: NC_004663_1_1686 or NC_004663_1_1752

Salmonella enterica serotype O:8 O antigen biosynthesis
1. UDP galactose:undecaprenyl-phosphate galactose phosphotransferase, EC 2.7.8.6
   UDP-galactose + Undecaprenylphosphate <-> UMP + alpha-D-Galactosyl-diphosphoundecaprenol  (cytosol)
   Genes: NC_004663_1_1686 or NC_004663_1_1752

Salmonella enterica serotype O:9 O antigen biosynthesis
1. UDP galactose:undecaprenyl-phosphate galactose phosphotransferase, EC 2.7.8.6
   UDP-galactose + Undecaprenylphosphate <-> UMP + alpha-D-Galactosyl-diphosphoundecaprenol  (cytosol)
   Genes: NC_004663_1_1686 or NC_004663_1_1752

Salmonella enterica serotype O:3,10 O antigen biosynthesis
1. UDP galactose:undecaprenyl-phosphate galactose phosphotransferase, EC 2.7.8.6
   UDP-galactose + Undecaprenylphosphate <-> UMP + alpha-D-Galactosyl-diphosphoundecaprenol  (cytosol)
   Genes: NC_004663_1_1686 or NC_004663_1_1752

Salmonella enterica serotype O:9,46 O antigen biosynthesis
1. UDP galactose:undecaprenyl-phosphate galactose phosphotransferase, EC 2.7.8.6
   UDP-galactose + Undecaprenylphosphate <-> UMP + alpha-D-Galactosyl-diphosphoundecaprenol  (cytosol)
   Genes: NC_004663_1_1686 or NC_004663_1_1752

Salmonella enterica serotype O:2 O antigen biosynthesis
1. UDP galactose:undecaprenyl-phosphate galactose phosphotransferase, EC 2.7.8.6
   UDP-galactose + Undecaprenylphosphate <-> UMP + alpha-D-Galactosyl-diphosphoundecaprenol  (cytosol)
   Genes: NC_004663_1_1686 or NC_004663_1_1752

Salmonella enterica serotype O:9,46,27 O antigen biosynthesis
1. UDP galactose:undecaprenyl-phosphate galactose phosphotransferase, EC 2.7.8.6
   UDP-galactose + Undecaprenylphosphate <-> UMP + alpha-D-Galactosyl-diphosphoundecaprenol  (cytosol)
   Genes: NC_004663_1_1686 or NC_004663_1_1752

Porphyromonas gingivalis O-LPS antigen biosynthesis
1. UDP galactose:undecaprenyl-phosphate galactose phosphotransferase, EC 2.7.8.6
   UDP-galactose + Undecaprenylphosphate <-> UMP + alpha-D-Galactosyl-diphosphoundecaprenol  (cytosol)
   Genes: NC_004663_1_1686 or NC_004663_1_1752

alginate degradation
1. ATP:2-dehydro-3-deoxy-D-gluconate 6-phosphotransferase, EC 2.7.1.178, 2.7.1.45
   ATP + 2-keto-3-deoxygluconate -> H+ + ADP + 2-Keto-3-deoxy-6-phosphogluconate  (cytosol)
   Genes: NC_004663_1_496
2. ATP:2-dehydro-3-deoxy-D-gluconate 6-phosphotransferase, EC 2.7.1.178, 2.7.1.45
   ATP + 2-keto-3-deoxygluconate -> H+ + ADP + 2-Dehydro-3-deoxy-D-galactonate 6-phosphate  (cytosol)
   Genes: NC_004663_1_496

2-deoxy-D-glucose 6-phosphate degradation
1. 2-Dehydro-3-deoxy-D-gluconate:NAD+ 5-oxidoreductase, EC 1.1.1.125
   NAD + 2-keto-3-deoxygluconate <-> H+ + NADH + 2,5-Diketo-3-deoxy-D-gluconate  (cytosol)
   Genes: NC_004663_1_3312
2. 2-deoxy-D-gluconate 3-dehydrogenase, EC 1.1.1.125
   NAD + 2-Deoxy-D-gluconate <-> H+ + NADH + 3-Dehydro-2-deoxy-D-gluconate  (cytosol)
   Genes: NC_004663_1_1047 or NC_004663_1_133 or NC_004663_1_3312

trehalose degradation VI (periplasmic)
1. D-glucose 1-epimerase, EC 5.1.3.3
   D-Glucose <-> beta-D-Glucose  (cytosol)
   Genes: NC_004663_1_2912 or NC_004663_1_3618 or NC_004663_1_3621 or NC_004663_1_364 or NC_004663_1_379
2. aldose-1-epimerase, EC 5.1.3.3
   beta D-Galactose <-> Galactose  (cytosol)
   Genes: NC_004663_1_2912 or NC_004663_1_3618 or NC_004663_1_3621 or NC_004663_1_364 or NC_004663_1_379

D-arabitol degradation
1. ATP:D-xylulose 5-phosphotransferase, EC 2.7.1.17
   ATP + D-Lyxulose -> H+ + ADP + D-Xylulose5-phosphate  (cytosol)
   Genes: NC_004663_1_4538 or NC_004663_1_813

xylitol degradation
1. ATP:D-xylulose 5-phosphotransferase, EC 2.7.1.17
   ATP + D-Lyxulose -> H+ + ADP + D-Xylulose5-phosphate  (cytosol)
   Genes: NC_004663_1_4538 or NC_004663_1_813

tetrahydrofolate salvage from 5,10-methenyltetrahydrofolate
1. 5,10-Methenyltetrahydrofolate 5-hydrolase(decyclizing), EC 3.5.4.9
   H2O + 5-10-Methenyltetrahydrofolate <-> H+ + 10-Formyltetrahydrofolate  (cytosol)
   Genes: NC_004663_1_1648

taurine biosynthesis I
1. 3-Sulfo-L-alanine carboxy-lyase (taurine-forming), EC 4.1.1.15
   H+ + L-Cysteate -> CO2 + Taurine  (cytosol)
   Genes: NC_004663_1_1398 or NC_004663_1_2628

vitamin B6 degradation
1. Pyridoxine:oxygen oxidoreductase (deaminating), EC 1.4.3.5
   O2 + Pyridoxol -> H2O2 + Pyridoxal  (cytosol)
   Genes: NC_004663_1_1614

bacilysin biosynthesis
1. Chorismate pyruvatemutase, EC 5.4.99.5
   Chorismate -> Prephenate  (cytosol)
   Genes: NC_004663_1_4036

4-aminobenzoate biosynthesis
1. chorismate:L-glutamine aminotransferase, EC 2.6.1.85
   L-Glutamine + Chorismate <-> L-Glutamate + ADC  (cytosol)
   Genes: NC_004663_1_541 or NC_004663_1_788
2. 4-amino-4-deoxychorismate pyruvate-lyase, EC 4.1.3.38
   ADC -> Pyruvate + H+ + ABEE  (cytosol)
   Genes: NC_004663_1_789

chloramphenicol biosynthesis
1. chorismate:L-glutamine aminotransferase, EC 2.6.1.85
   L-Glutamine + Chorismate <-> L-Glutamate + ADC  (cytosol)
   Genes: NC_004663_1_541 or NC_004663_1_788

3-dimethylallyl-4-hydroxybenzoate biosynthesis
1. Prephenate:NAD+ oxidoreductase(decarboxylating), EC 1.3.1.12
   NAD + Prephenate -> CO2 + NADH + p-hydroxyphenylpyruvate  (cytosol)
   Genes: NC_004663_1_4036

D-gluconate degradation
1. ATP:D-Gluconate 6-phosphotransferase, EC 2.7.1.12
   ATP + GLCN -> H+ + ADP + 6-Phospho-D-gluconate  (cytosol)
   Genes: NC_004663_1_4538

sorbitol biosynthesis II
1. ATP:D-Gluconate 6-phosphotransferase, EC 2.7.1.12
   ATP + GLCN -> H+ + ADP + 6-Phospho-D-gluconate  (cytosol)
   Genes: NC_004663_1_4538

beta-(1,4)-mannan degradation
1. D-Mannose 6-phosphate 1,6-phosphomutase, EC 5.4.2.8
   D-mannose-6-phosphate <-> D-Mannose1-phosphate  (cytosol)
   Genes: NC_004663_1_1586

beta-1,4-D-mannosyl-N-acetyl-D-glucosamine degradation
1. D-Mannose 6-phosphate 1,6-phosphomutase, EC 5.4.2.8
   D-mannose-6-phosphate <-> D-Mannose1-phosphate  (cytosol)
   Genes: NC_004663_1_1586

L-lyxose degradation
1. L-lyxose aldose-ketose-isomerase, EC 5.3.1.-
   L-Lyxulose <-> L-Lyxose  (cytosol)
   Genes: NC_004663_1_3866
2. L-ribulose-5-phosphate 4-epimerase, EC 5.1.3.4
   L-ribulose-5-phosphate <-> D-Xylulose5-phosphate  (cytosol)
   Genes: NC_004663_1_361

ferulate degradation
1. Ferulate:CoA ligase (AMP-forming), EC 6.2.1.34
   ATP + CoA + Ferulate -> H+ + AMP + PPi + Feruloyl-CoA  (cytosol)
   Genes: NC_004663_1_2842 or NC_004663_1_2987

L-lysine degradation IV
1. 5-Aminopentanoate:2-oxoglutarate aminotransferase, EC 2.6.1.48
   2-Oxoglutarate + 5-Aminopentanoate <-> L-Glutamate + 5-Oxopentanoate  (cytosol)
   Genes: NC_004663_1_3859

dTDP-D-forosamine biosynthesis
1. dTTP:alpha-D-glucose-1-phosphate thymidylyltransferase, EC 2.7.7.24
   Glucose-1-phosphate + TTP <-> PPi + dTDPglucose  (cytosol)
   Genes: NC_004663_1_2070 or NC_004663_1_471
2. dTDPglucose 4,6-hydro-lyase, EC 4.2.1.46
   dTDPglucose -> H2O + dTDP-4-oxo-6-deoxy-D-glucose  (cytosol)
   Genes: NC_004663_1_2069 or NC_004663_1_474

dTDP-3-acetamido-alpha-D-fucose biosynthesis
1. dTTP:alpha-D-glucose-1-phosphate thymidylyltransferase, EC 2.7.7.24
   Glucose-1-phosphate + TTP <-> PPi + dTDPglucose  (cytosol)
   Genes: NC_004663_1_2070 or NC_004663_1_471
2. dTDPglucose 4,6-hydro-lyase, EC 4.2.1.46
   dTDPglucose -> H2O + dTDP-4-oxo-6-deoxy-D-glucose  (cytosol)
   Genes: NC_004663_1_2069 or NC_004663_1_474

dTDP-D-olivose, dTDP-D-oliose and dTDP-D-mycarose biosynthesis
1. dTTP:alpha-D-glucose-1-phosphate thymidylyltransferase, EC 2.7.7.24
   Glucose-1-phosphate + TTP <-> PPi + dTDPglucose  (cytosol)
   Genes: NC_004663_1_2070 or NC_004663_1_471
2. dTDPglucose 4,6-hydro-lyase, EC 4.2.1.46
   dTDPglucose -> H2O + dTDP-4-oxo-6-deoxy-D-glucose  (cytosol)
   Genes: NC_004663_1_2069 or NC_004663_1_474

dTDP-L-olivose biosynthesis
1. dTTP:alpha-D-glucose-1-phosphate thymidylyltransferase, EC 2.7.7.24
   Glucose-1-phosphate + TTP <-> PPi + dTDPglucose  (cytosol)
   Genes: NC_004663_1_2070 or NC_004663_1_471
2. dTDPglucose 4,6-hydro-lyase, EC 4.2.1.46
   dTDPglucose -> H2O + dTDP-4-oxo-6-deoxy-D-glucose  (cytosol)
   Genes: NC_004663_1_2069 or NC_004663_1_474

dTDP-L-mycarose biosynthesis
1. dTTP:alpha-D-glucose-1-phosphate thymidylyltransferase, EC 2.7.7.24
   Glucose-1-phosphate + TTP <-> PPi + dTDPglucose  (cytosol)
   Genes: NC_004663_1_2070 or NC_004663_1_471
2. dTDPglucose 4,6-hydro-lyase, EC 4.2.1.46
   dTDPglucose -> H2O + dTDP-4-oxo-6-deoxy-D-glucose  (cytosol)
   Genes: NC_004663_1_2069 or NC_004663_1_474

dTDP-L-megosamine biosynthesis
1. dTTP:alpha-D-glucose-1-phosphate thymidylyltransferase, EC 2.7.7.24
   Glucose-1-phosphate + TTP <-> PPi + dTDPglucose  (cytosol)
   Genes: NC_004663_1_2070 or NC_004663_1_471
2. dTDPglucose 4,6-hydro-lyase, EC 4.2.1.46
   dTDPglucose -> H2O + dTDP-4-oxo-6-deoxy-D-glucose  (cytosol)
   Genes: NC_004663_1_2069 or NC_004663_1_474

dTDP-D-beta-fucofuranose biosynthesis
1. dTTP:alpha-D-glucose-1-phosphate thymidylyltransferase, EC 2.7.7.24
   Glucose-1-phosphate + TTP <-> PPi + dTDPglucose  (cytosol)
   Genes: NC_004663_1_2070 or NC_004663_1_471
2. dTDPglucose 4,6-hydro-lyase, EC 4.2.1.46
   dTDPglucose -> H2O + dTDP-4-oxo-6-deoxy-D-glucose  (cytosol)
   Genes: NC_004663_1_2069 or NC_004663_1_474

dTDP-3-acetamido-3,6-dideoxy-alpha-D-glucose biosynthesis
1. dTTP:alpha-D-glucose-1-phosphate thymidylyltransferase, EC 2.7.7.24
   Glucose-1-phosphate + TTP <-> PPi + dTDPglucose  (cytosol)
   Genes: NC_004663_1_2070 or NC_004663_1_471
2. dTDPglucose 4,6-hydro-lyase, EC 4.2.1.46
   dTDPglucose -> H2O + dTDP-4-oxo-6-deoxy-D-glucose  (cytosol)
   Genes: NC_004663_1_2069 or NC_004663_1_474

dTDP-6-deoxy-alpha-D-allose biosynthesis
1. dTTP:alpha-D-glucose-1-phosphate thymidylyltransferase, EC 2.7.7.24
   Glucose-1-phosphate + TTP <-> PPi + dTDPglucose  (cytosol)
   Genes: NC_004663_1_2070 or NC_004663_1_471
2. dTDPglucose 4,6-hydro-lyase, EC 4.2.1.46
   dTDPglucose -> H2O + dTDP-4-oxo-6-deoxy-D-glucose  (cytosol)
   Genes: NC_004663_1_2069 or NC_004663_1_474

dTDP-alpha-D-mycaminose biosynthesis
1. dTTP:alpha-D-glucose-1-phosphate thymidylyltransferase, EC 2.7.7.24
   Glucose-1-phosphate + TTP <-> PPi + dTDPglucose  (cytosol)
   Genes: NC_004663_1_2070 or NC_004663_1_471
2. dTDPglucose 4,6-hydro-lyase, EC 4.2.1.46
   dTDPglucose -> H2O + dTDP-4-oxo-6-deoxy-D-glucose  (cytosol)
   Genes: NC_004663_1_2069 or NC_004663_1_474

dTDP-beta-L-4-epi-vancosamine biosynthesis
1. dTTP:alpha-D-glucose-1-phosphate thymidylyltransferase, EC 2.7.7.24
   Glucose-1-phosphate + TTP <-> PPi + dTDPglucose  (cytosol)
   Genes: NC_004663_1_2070 or NC_004663_1_471
2. dTDPglucose 4,6-hydro-lyase, EC 4.2.1.46
   dTDPglucose -> H2O + dTDP-4-oxo-6-deoxy-D-glucose  (cytosol)
   Genes: NC_004663_1_2069 or NC_004663_1_474

dTDP-beta-L-digitoxose biosynthesis
1. dTTP:alpha-D-glucose-1-phosphate thymidylyltransferase, EC 2.7.7.24
   Glucose-1-phosphate + TTP <-> PPi + dTDPglucose  (cytosol)
   Genes: NC_004663_1_2070 or NC_004663_1_471
2. dTDPglucose 4,6-hydro-lyase, EC 4.2.1.46
   dTDPglucose -> H2O + dTDP-4-oxo-6-deoxy-D-glucose  (cytosol)
   Genes: NC_004663_1_2069 or NC_004663_1_474

dTDP-D-ravidosamine and dTDP-4-acetyl-D-ravidosamine biosynthesis
1. dTTP:alpha-D-glucose-1-phosphate thymidylyltransferase, EC 2.7.7.24
   Glucose-1-phosphate + TTP <-> PPi + dTDPglucose  (cytosol)
   Genes: NC_004663_1_2070 or NC_004663_1_471
2. dTDPglucose 4,6-hydro-lyase, EC 4.2.1.46
   dTDPglucose -> H2O + dTDP-4-oxo-6-deoxy-D-glucose  (cytosol)
   Genes: NC_004663_1_2069 or NC_004663_1_474

glycerol degradation III
1. Propane-1,3-diol:NAD+ 1-oxidoreductase, EC 1.1.1.1
   H+ + NADH + Propanal <-> NAD + Optal  (cytosol)
   Genes: NC_004663_1_3869
2. propane-1,3-diol:NAD+ 1-oxidoreductase, EC 1.1.1.202
   NAD + 1,3-Propanediol <-> H+ + NADH + 3-Hydroxypropanal  (cytosol)
   Genes: NC_004663_1_3869

L-arabinose degradation V
1. L-Arabinonate hydro-lyase, EC 4.2.1.25
   L-Arabinonate -> H2O + 2-Dehydro-3-deoxy-L-pentonate  (cytosol)
   Genes: NC_004663_1_2135

phenylacetate degradation II (anaerobic)
1. Phenylacetate:CoA ligase, EC 6.2.1.30
   ATP + CoA + PACT -> 2 H+ + AMP + PPi + Phenylacetyl-CoA  (cytosol)
   Genes: NC_004663_1_436 or NC_004663_1_580

phenylacetate degradation I (aerobic)
1. Phenylacetate:CoA ligase, EC 6.2.1.30
   ATP + CoA + PACT -> 2 H+ + AMP + PPi + Phenylacetyl-CoA  (cytosol)
   Genes: NC_004663_1_436 or NC_004663_1_580

1,2-propanediol biosynthesis from lactate (engineered)
1. Propane-1,2-diol:NAD+ 1-oxidoreductase, EC 1.1.1.21
   NADP + 1,2-Propanediol <-> H+ + NADPH + Lactaldehyde  (cytosol)
   Genes: NC_004663_1_1419 or NC_004663_1_2733 or NC_004663_1_544
2. Propane-1,2-diol:NAD+ 1-oxidoreductase, EC 1.1.1.21
   NADP + (2S)-propane-1,2-diol <-> H+ + NADPH + L-Lactaldehyde  (cytosol)
   Genes: NC_004663_1_1419 or NC_004663_1_2733 or NC_004663_1_544

m-cresol degradation
1. Phenylethylalcohol:NAD+ oxidoreductase, EC 1.1.1.1
   NAD + 2-phenylethanol <-> H+ + NADH + alpha-Tolualdehyde  (cytosol)
   Genes: NC_004663_1_3869
2. 4-Hydroxyphenylethanol:NAD+ oxidoreductase, EC 1.1.1.1
   NAD + Tyrosol <-> H+ + NADH + 4-Hydroxyphenylacetaldehyde  (cytosol)
   Genes: NC_004663_1_3869

1,3-dimethylbenzene degradation to 3-methylbenzoate
1. Phenylethylalcohol:NAD+ oxidoreductase, EC 1.1.1.1
   NAD + 2-phenylethanol <-> H+ + NADH + alpha-Tolualdehyde  (cytosol)
   Genes: NC_004663_1_3869
2. 4-Hydroxyphenylethanol:NAD+ oxidoreductase, EC 1.1.1.1
   NAD + Tyrosol <-> H+ + NADH + 4-Hydroxyphenylacetaldehyde  (cytosol)
   Genes: NC_004663_1_3869

1,4-dimethylbenzene degradation to 4-methylbenzoate
1. Phenylethylalcohol:NAD+ oxidoreductase, EC 1.1.1.1
   NAD + 2-phenylethanol <-> H+ + NADH + alpha-Tolualdehyde  (cytosol)
   Genes: NC_004663_1_3869
2. 4-Hydroxyphenylethanol:NAD+ oxidoreductase, EC 1.1.1.1
   NAD + Tyrosol <-> H+ + NADH + 4-Hydroxyphenylacetaldehyde  (cytosol)
   Genes: NC_004663_1_3869

3-chlorotoluene degradation II
1. Phenylethylalcohol:NAD+ oxidoreductase, EC 1.1.1.1
   NAD + 2-phenylethanol <-> H+ + NADH + alpha-Tolualdehyde  (cytosol)
   Genes: NC_004663_1_3869
2. 4-Hydroxyphenylethanol:NAD+ oxidoreductase, EC 1.1.1.1
   NAD + Tyrosol <-> H+ + NADH + 4-Hydroxyphenylacetaldehyde  (cytosol)
   Genes: NC_004663_1_3869

toluene degradation to benzoate
1. Phenylethylalcohol:NAD+ oxidoreductase, EC 1.1.1.1
   NAD + 2-phenylethanol <-> H+ + NADH + alpha-Tolualdehyde  (cytosol)
   Genes: NC_004663_1_3869
2. 4-Hydroxyphenylethanol:NAD+ oxidoreductase, EC 1.1.1.1
   NAD + Tyrosol <-> H+ + NADH + 4-Hydroxyphenylacetaldehyde  (cytosol)
   Genes: NC_004663_1_3869

phenylmercury acetate degradation
1. Hg:NADP+ oxidoreductase, EC 1.16.1.1
   H+ + NADPH + Hg2+ -> NADP + Hg  (cytosol)
   Genes: NC_004663_1_1580 or NC_004663_1_316 or NC_004663_1_3264

3-dehydroquinate biosynthesis I
1. 2-Dehydro-3-deoxy-D-arabino-heptonate 7-phosphate phosphate-lyase (cyclyzing), EC 4.2.3.4
   DAHP -> Phosphate + 5-Dehydroquinate  (cytosol)
   Genes: NC_004663_1_4079

L-arginine degradation VIII (arginine oxidase pathway)
1. 2-oxo-5-Guanidinopentanoate carboxy-lyase, EC 4.1.1.75
   H+ + 2-Oxo-5-guanidinopentanoate -> CO2 + 4-Guanidinobutanal  (cytosol)
   Genes: NC_004663_1_2134
2. Oxoarginine decarboxylase, EC 4.1.1.75
   H+ + 2-Oxoarginine -> CO2 + 4-Guanidinobutanal  (cytosol)
   Genes: NC_004663_1_2134

L-arginine degradation IX (arginine:pyruvate transaminase pathway)
1. 2-oxo-5-Guanidinopentanoate carboxy-lyase, EC 4.1.1.75
   H+ + 2-Oxo-5-guanidinopentanoate -> CO2 + 4-Guanidinobutanal  (cytosol)
   Genes: NC_004663_1_2134
2. Oxoarginine decarboxylase, EC 4.1.1.75
   H+ + 2-Oxoarginine -> CO2 + 4-Guanidinobutanal  (cytosol)
   Genes: NC_004663_1_2134

biotin biosynthesis from 8-amino-7-oxononanoate II
1. 7,8-Diaminononanoate:carbon-dioxide cyclo-ligase, EC 6.3.3.3
   CO2 + ATP + 7-8-Diaminononanoate -> 3 H+ + ADP + Phosphate + Dethiobiotin  (cytosol)
   Genes: NC_004663_1_1483
2. Dethiobiotin:sulfur sulfurtransferase, EC 2.8.1.6
   2 S-Adenosyl-L-methionine + Dethiobiotin + 2 Reducedferredoxin + S -> 2 L-Methionine + BIOT + 2 Oxidizedferredoxin + 2 5'-Deoxyadenosine  (cytosol)
   Genes: NC_004663_1_1479

biotin biosynthesis from 8-amino-7-oxononanoate III
1. 7,8-Diaminononanoate:carbon-dioxide cyclo-ligase, EC 6.3.3.3
   CO2 + ATP + 7-8-Diaminononanoate -> 3 H+ + ADP + Phosphate + Dethiobiotin  (cytosol)
   Genes: NC_004663_1_1483
2. Dethiobiotin:sulfur sulfurtransferase, EC 2.8.1.6
   2 S-Adenosyl-L-methionine + Dethiobiotin + 2 Reducedferredoxin + S -> 2 L-Methionine + BIOT + 2 Oxidizedferredoxin + 2 5'-Deoxyadenosine  (cytosol)
   Genes: NC_004663_1_1479

8-amino-7-oxononanoate biosynthesis III
1. 6-Carboxyhyxanoate:CoA ligase (AMP-forming), EC 6.2.1.14
   ATP + CoA + Pimelate -> H+ + AMP + PPi + Pimeloyl-CoA  (cytosol)
   Genes: NC_004663_1_2987
2. 6-Carboxyhexanoyl-CoA:L-alanine C-carboxyhexanoyltransferase (decarboxylating), EC 2.3.1.47
   H+ + L-Alanine + Pimeloyl-CoA -> CO2 + CoA + 8-Amino-7-oxononanoate  (cytosol)
   Genes: NC_004663_1_1407 or NC_004663_1_1480 or NC_004663_1_890

8-amino-7-oxononanoate biosynthesis II
1. 6-Carboxyhexanoyl-CoA:L-alanine C-carboxyhexanoyltransferase (decarboxylating), EC 2.3.1.47
   H+ + L-Alanine + Pimeloyl-CoA -> CO2 + CoA + 8-Amino-7-oxononanoate  (cytosol)
   Genes: NC_004663_1_1407 or NC_004663_1_1480 or NC_004663_1_890

thiamine diphosphate biosynthesis II (Bacillus)
1. 2-methyl-4-amino-5-hydroxymethylpyrimidine-diphosphate:4-methyl-5-(2-phosphoethyl)-thiazole 2-methyl-4-aminopyridine-5-methenyltransferase, EC 2.5.1.3
   4-Methyl-5--2-phosphoethyl-thiazole + 4-Amino-2-methyl-5-diphosphomethylpyrimidine -> PPi + Thiamine phosphate  (cytosol)
   Genes: NC_004663_1_668
2. thiamine-phosphate diphosphorylase, EC 2.5.1.3
   H+ + 4-Amino-2-methyl-5-diphosphomethylpyrimidine + 2-(2-Carboxy-4-methylthiazol-5-yl)ethyl phosphate -> CO2 + PPi + Thiamine phosphate  (cytosol)
   Genes: NC_004663_1_668